blankName (saracardoso/Metabolic_Models): Miscellaneous
Organism: Homo sapiens
53 reactions and 68 genes.

1. MAR05407, EC 4.2.1.1
   CO2 + H2O => carbonate  (extracellular)
   Genes: CA12 or CA2 or CA9 or CA14 or CA6 or CA1 or NAE1 or CA3 or CA4 or CA7 or CA5B or CA5A or CA8 or CA13
   Evidence: PMID 10938543, 11493685, 12713833, 12747791, 14640555, 17259996, 17504134, 17826101, 7011879, 7672338 Closed in the default model.

2. MAR05409
   carbonate => H+ + HCO3-  (extracellular) Closed in the default model.

3. MAR03955, EC 4.2.1.1
   CO2 + H2O => H+ + HCO3-  (cytosol)
   Genes: CA12 or CA2 or CA9 or CA14 or CA6 or CA1 or NAE1 or CA3 or CA4 or CA7 or CA5B or CA5A or CA8 or CA13 Closed in the default model.

4. MAR08749
   H+ + HCO3- => carbonate  (cytosol) Closed in the default model.

5. MAR03984, EC 1.11.1.6
   2 H2O2 => 2 H2O + O2  (peroxisome)
   Genes: CAT or ABTB2
   Evidence: PMID 12054464, 1657986

6. MAR04201, EC 1.11.1.6, 1.11.1.7
   H2O2 + methanol => formaldehyde + 2 H2O  (cytosol)
   Genes: PRDX6 or EPX or CAT or PXDN or PXDNL or LPO
   Evidence: PMID 12054464

7. MAR04202, EC 1.1.1.244
   methanol + NAD+ => formaldehyde + H+ + NADH  (cytosol)
   Genes: ADHFE1 or ADH6 or PTGR3 or ADH1A or ADH7 or ADH1B or ADH5 or ADH4 or ADH1C Closed in the default model.

8. MAR05127
   NH4+ => H+ + NH3  (cytosol) Closed in the default model.

9. MAR05128
   NH4+ => H+ + NH3  (extracellular) Closed in the default model.

10. MAR05363, EC 3.6.1.25
   H2O + triphosphate => H+ + Pi + PPi  (cytosol)
   Evidence: PMID 11278456

11. MAR05406, EC 4.2.1.1
   CO2 + H2O => carbonate  (cytosol)
   Genes: CA12 or CA2 or CA9 or CA14 or CA6 or CA1 or NAE1 or CA3 or CA4 or CA7 or CA5B or CA5A or CA8 or CA13
   Evidence: PMID 10938543, 11493685, 12713833, 12747791, 14640555, 17259996, 17504134, 17826101, 7011879, 7672338 Closed in the default model.

12. MAR07794
   H2O + PPi => H+ + 2 Pi  (nucleus)
   Genes: LHPP or PPA2 or PRUNE1 or PPA1

13. MAR08617
   H2O + triphosphate => H+ + Pi + PPi  (mitochondria)

14. MAR08750
   H+ + HCO3- => carbonate  (mitochondria) Closed in the default model.

15. MAR08751, EC 4.2.1.1
   CO2 + H2O => carbonate  (mitochondria)
   Genes: CA5B or CA5A Closed in the default model.

16. MAR08752, EC 1.11.1.7, 1.11.1.8, 1.11.2.2
   H2O2 + methanol => formaldehyde + 2 H2O  (lysosome)
   Genes: MPO or TPO or PRDX6 or EPX or LPO Closed in the default model.

17. Thioredoxin (Ubiquinone 10) Reductase (NADPH), EC 1.8.1.9
   H+ + NADPH + ubiquinone => NADP+ + ubiquinol  (cytosol)
   Genes: TXNRD1
   Evidence: PMID 12435734, 8577704, 8999974 Closed in the default model.

18. Thioredoxin (Ubiquinone 10) Reductase (NADH), EC 1.8.1.9
   H+ + NADH + ubiquinone => NAD+ + ubiquinol  (cytosol)
   Genes: TXNRD1
   Evidence: PMID 12435734, 8577704, 8999974 Closed in the default model.

19. Steroyl Coenzyme A, Hydrogen-Donor:Oxygen Oxidoreductase Polyunsaturated Fatty Acid Biosynthesis, EC 1.14.19.1
   2 ferrocytochrome B5 + 2 H+ + O2 + palmitoyl-CoA => 2 ferricytochrome B5 + 2 H2O + palmitoleoyl-CoA  (cytosol)
   Genes: SCD or SCD5
   Evidence: PMID 15907797, 17530838, 18286258 Closed in the default model.

20. Steroyl Coenzyme A, Hydrogen-Donor:Oxygen Oxidoreductase Polyunsaturated Fatty Acid Biosynthesis, EC 1.14.19.1
   2 ferrocytochrome B5 + 2 H+ + O2 + stearoyl-CoA => 2 ferricytochrome B5 + 2 H2O + oleoyl-CoA  (cytosol)
   Genes: SCD or SCD5
   Evidence: PMID 15907797, 17530838, 18286258 Closed in the default model.

21. 2-Amino-4-Hydroxy-6- (Erythro-1, 2, 3-Trihydroxypropyl) Dihydropteridine Triphosphate Phosphohydrolase (Alkaline Optimum), EC 3.1.3.1
   3 H2O + 6-[(1S,2R)-1,2-dihydroxy-3-triphosphooxypropyl]-7,8-dihydropterin => dihydroneopterin + 2 H+ + 3 Pi  (extracellular)
   Genes: ALPL
   Evidence: PMID 1730777 Closed in the default model.

22. 3, 4-Dihydroxymandelaldehyde:NAD+ Oxidoreductase Tyrosine Metabolism, EC 1.2.1.5
   H2O + NAD+ + 3,4-dihydroxymandelaldehyde => 2 H+ + NADH + 3,4-dihydroxymandelate  (mitochondria)
   Genes: ALDH3B1 or ALDH3A1 or ALDH3B2 or ALDH1A3
   Evidence: PMID 10424772, 11958479, 3466164 Closed in the default model.

23. 3, 4-Dihydroxymandelaldehyde:NADP+ Oxidoreductase Tyrosine Metabolism, EC 1.2.1.5
   H2O + NADP+ + 3,4-dihydroxymandelaldehyde => 2 H+ + NADPH + 3,4-dihydroxymandelate  (mitochondria)
   Genes: ALDH3B1 or ALDH3A1 or ALDH3B2 or ALDH1A3
   Evidence: PMID 11790142, 12604221 Closed in the default model.

24. 3-Methoxy-4-Hydroxyphenylacetaldehyde:NAD+ Oxidoreductase Tyrosine Metabolism, EC 1.2.1.5
   H2O + NAD+ + 3-methoxy-4-hydroxyphenylacetaldehyde => 2 H+ + NADH + homovanillate  (mitochondria)
   Genes: ALDH3B1 or ALDH3A1 or ALDH3B2 or ALDH1A3
   Evidence: PMID 17379813, 18621017 Closed in the default model.

25. 3-Methoxy-4-Hydroxyphenylacetaldehyde:NADP+ Oxidoreductase Tyrosine Metabolism, EC 1.2.1.5
   H2O + NADP+ + 3-methoxy-4-hydroxyphenylacetaldehyde => 2 H+ + NADPH + homovanillate  (mitochondria)
   Genes: ALDH3B1 or ALDH3A1 or ALDH3B2 or ALDH1A3
   Evidence: PMID 1898068 Closed in the default model.

26. 3-Methoxy-4-Hydroxyphenylglycolaldehyde:NAD+ Oxidoreductase Tyrosine Metabolism, EC 1.2.1.5
   H2O + NAD+ + 3-methoxy-4-hydroxyphenylglycolaldehyde => 2 H+ + NADH + vanillylmandelate  (mitochondria)
   Genes: ALDH3B1 or ALDH3A1 or ALDH3B2 or ALDH1A3
   Evidence: PMID 17379813, 18621017 Closed in the default model.

27. 3-Methoxy-4-Hydroxyphenylglycolaldehyde:NADP+ Oxidoreductase Tyrosine Metabolism, EC 1.2.1.5
   H2O + NADP+ + 3-methoxy-4-hydroxyphenylglycolaldehyde => 2 H+ + NADPH + vanillylmandelate  (mitochondria)
   Genes: ALDH3B1 or ALDH3A1 or ALDH3B2 or ALDH1A3
   Evidence: PMID 17379813, 18621017 Closed in the default model.

28. Uroporphyrinogen I Carboxy-Lyase, EC 4.1.1.37
   4 H+ + uroporphyrinogen I <=> 4 CO2 + coproporphyrinogen I  (extracellular)
   Genes: UROD
   Evidence: PMID 17360334

29. Sterol O-Acyltransferase, EC 2.3.1.26
   cholesterol + (2E)-hexadecenoyl-CoA => cholesterol-ester-palmn + CoA  (endoplasmic reticulum)
   Genes: SOAT1 or SOAT2
   Evidence: PMID 2760547, 7822296, 9242919 Closed in the default model.

30. Glycerol-3-Phosphate 1-O-Acyltransferase, EC 2.3.1.15
   sn-glycerol-3-phosphate + (2E)-hexadecenoyl-CoA => 1-acylglycerol-3P-palmn + CoA  (cytosol)
   Genes: GPAT3 or GPAT4
   Evidence: PMID 12573444, 17170135, 17389595 Closed in the default model.

31. D-Galactosyl-N-Acetyl-D-Galactosaminyl- (N-Acetylneuraminyl)-D- Galactosyl-D-Glucosylceramide Galactohydrolase, EC 3.2.1.23
   H2O + GM1 => galactose + GM2  (extracellular)
   Genes: GLB1
   Evidence: PMID 12133002, 4475632, 5810070 Closed in the default model.

32. Acyl-CoA Oxidase, EC 1.3.3.6
   butyryl-CoA + ubiquinone => crotonyl-CoA + ubiquinol  (mitochondria)
   Genes: ACOX3 or ACOX1
   Evidence: PMID 17603022, 1774065, 3597357, 6240978, 7876265 Closed in the default model.

33. Long-Chain-Acyl Coenzyme A Dehydrogenase, EC 2.3.1.86
   gamma-linolenoyl-CoA + 4 H+ + 2 malonyl-CoA + 2 NADPH + 2 O2 => 4 CO2 + 2 CoA + dihomo-gamma-linolenoyl-CoA + 2 H2O + 2 NADP+  (endoplasmic reticulum) Closed in the default model.

34. Dihydrolipoyl Dehydrogenase, EC 1.8.1.4
   H+ + H2O2 + thiocyanate <=> H2O + hypothiocyanite  (extracellular)
   Genes: LPO
   Evidence: PMID 11013238, 9665099

35. RE0936E
   H2O + beta-casomorphin => isoleucine + beta-casomorphin (1-6)  (extracellular)
   Genes: ACE2
   Evidence: PMID 10969042, 11815627 Closed in the default model.

36. RE0937E, EC 3.1.6.2
   H2O + neocasomorphin => isoleucine + neocasomorphin (1-5)  (extracellular)
   Genes: ACE2
   Evidence: PMID 10969042, 11815627 Closed in the default model.

37. RE0938E
   H2O + apelin-13 => phenylalanine + apelin-(1-12)  (extracellular)
   Genes: ACE2
   Evidence: PMID 10969042, 11384769, 11815627 Closed in the default model.

38. Peroxidase, EC 1.11.1.7
   3 H2O2 + 2 Cyanosulfurous Acid Anion => 6 H+ + 2 H2O + 2 sulfite + 2 Cyanate  (extracellular)
   Genes: LPO
   Evidence: PMID 11013238

39. 2',3'-Cyclic-Nucleotide 3'-Phosphodiesterase, EC 3.1.4.37
   H2O + 2,3-cyclic-UMP => H+ + 3-UMP  (extracellular)
   Genes: CNP
   Evidence: PMID 12225906 Closed in the default model.

40. Chymase, EC 3.4.21.39
   2 H2O + kinetensin => leucine + phenylalanine + kinetensin 1-7  (extracellular)
   Genes: CMA1
   Evidence: PMID 1800960 Closed in the default model.

41. Carboxypeptidase A, EC 3.4.17.1
   H2O + kinetensin => leucine + kinetensin 1-8  (extracellular)
   Genes: CPA1 or CPA2 or CPA5 or CPA6
   Evidence: PMID 1800960 Closed in the default model.

42. Carboxypeptidase A, EC 3.4.17.1
   H2O + neuromedin N => leucine + neuromedin N(1-4)  (extracellular)
   Genes: CPA1 or CPA2 or CPA5 or CPA6
   Evidence: PMID 1309362 Closed in the default model.

43. Peptidyl-Dipeptidase A, EC 3.4.15.1
   H2O + N-acetyl-seryl-aspartyl-lysyl-proline => N-acetyl-seryl-aspartate + lysyl-proline  (extracellular)
   Genes: ACE2 or ACE
   Evidence: PMID 11244003 Closed in the default model.

44. Peroxidase, EC 1.11.1.7
   chloride + H+ + H2O2 <=> H2O + hypochlorite  (extracellular)
   Genes: LPO
   Evidence: PMID 10753880

45. Peroxidase, EC 1.11.1.7
   H+ + nitrite + hypochlorite <=> H2O + nitryl-chloride  (extracellular)
   Genes: LPO
   Evidence: PMID 9450756

46. Beta-Glucuronidase, EC 3.2.1.31
   H2O + gamma-CEHC-glucuronide <=> H+ + glucuronate + gamma-carboxyethyl-hydroxychroman  (extracellular)
   Genes: KL
   Evidence: PMID 10191290

47. Beta-Glucuronidase, EC 3.2.1.31
   H2O + alpha-CEHC-glucuronide => H+ + glucuronate + 3-carboxy-alpha-chromanol  (extracellular)
   Genes: KL
   Evidence: PMID 10191290, 10690708, 11087858, 11818531 Closed in the default model.

48. P-Cresol Sulfate Formation from P-Cresol
   PAPS + P-Cresol => PAP + P-Cresol Sulfate  (cytosol)
   Genes: SULT1A1
   Evidence: PMID 19667173, 22306194 Closed in the default model.

49. Oxaloacetate Decarboxylase
   H+ + OAA => CO2 + pyruvate  (cytosol) Closed in the default model.

50. Transport of De-Fuc Form of Pa6, Lysosomal
   de-Fuc form of PA6 (wo peptide linkage) [cytosol] <=> de-Fuc form of PA6 (wo peptide linkage) [lysosome]

51. 2-Deoxyuridine 5-Diphosphate:Oxidized-Thioredoxin 2-Oxidoreductase, EC 1.17.4.1
   dADP + H2O + oxidized thioredoxin => ADP + thioredoxin  (mitochondria)
   Genes: (RRM2B and TXN2 and RRM1 and RRM2) or (RRM2B and TXN and RRM1 and RRM2)
   Evidence: PMID 5553404, 5671058

52. NADPH:Oxidized-Thioredoxin Oxidoreductase, EC 1.8.1.9
   NADP+ + thioredoxin => H+ + NADPH + oxidized thioredoxin  (mitochondria)
   Genes: TXNRD2 or TXNRD1
   Evidence: PMID 5553404, 5671058

53. 2-Deoxyuridine 5-Diphosphate:Oxidized-Thioredoxin 2-Oxidoreductase, EC 1.17.4.1
   dGDP + H2O + oxidized thioredoxin => GDP + thioredoxin  (mitochondria)
   Genes: (RRM2B and TXN2 and RRM1 and RRM2) or (RRM2B and TXN and RRM1 and RRM2)
   Evidence: PMID 5553404, 5671058

Genes: CA12, CA2, CA9, CA14, CA6, CA1, NAE1, CA3, CA4, CA7, CA5B, CA5A, CA8, CA13, CAT, ABTB2, PRDX6, EPX, PXDN, PXDNL, LPO, ADHFE1, ADH6, PTGR3, ADH1A, ADH7, ADH1B, ADH5, ADH4, ADH1C, LHPP, PPA2, PRUNE1, PPA1, MPO, TPO, TXNRD1, SCD, SCD5, ALPL, ALDH3B1, ALDH3A1, ALDH3B2, ALDH1A3, UROD, SOAT1, SOAT2, GPAT3, GPAT4, GLB1, RRM2B, TXN2, RRM1, RRM2, TXN, TXNRD2, ACOX3, ACOX1, ACE2, CNP, CMA1, CPA1, CPA2, CPA5, CPA6, ACE, KL, SULT1A1